Transport, Inner Membrane in an organism or community that the file does not name (part 2 of 2)
Subsystem of model_Bpertussis (BioSystemsUM/merlinv4_paper), a genome-scale metabolic model of an organism or community that the file does not name. It holds 224 reactions and 215 genes.
The model file names no subsystems; reactions are grouped by the subsystem or pathway that their identifiers have in BiGG, VMH, KEGG or MetaCyc, so a group may be only a fragment of its pathway.

reaction | equation | compartment | EC | gene rule | PMID
XANt2pp: h_p + xan_p → h_c + xan_c | Xanthine [periplasm] + H+ [periplasm] => H+ [cytosol] + Xanthine [cytosol] | several | - | BP2269 | -
SERtpp: ser__L_c → ser__L_p | L-Serine [cytosol] => L-Serine [periplasm] | several | - | BP2026 | -
ARBTNabcpp: atp_c + h2o_c + arbtn_fe3_p → adp_c + arbtn_fe3_c + h_c + pi_c | ATP [cytosol] + H2O [cytosol] + Aerobactin [periplasm] => Aerobactin [cytosol] + H+ [cytosol] + Phosphate [cytosol] + ADP [cytosol] | several | - | - | -
SUCptspp: pep_c + sucr_p → pyr_c + suc6p_c | Sucrose [periplasm] + Phosphoenolpyruvate [cytosol] => Pyruvate [cytosol] + Sucrose 6-phosphate [cytosol] | several | - | - | -
3HPPtpp: 3hpp_c + h_c → 3hpp_p + h_p | H+ [cytosol] + 3-Hydroxypropanoate [cytosol] => 3-Hydroxypropanoate [periplasm] + H+ [periplasm] | several | - | - | -
PGP140abcpp: atp_c + h2o_c + pgp140_c → adp_c + h_c + pi_c + pgp140_p | Phosphatidylglycerophosphate (ditetradecanoyl, n-C14:0) [cytosol] + ATP [cytosol] + H2O [cytosol] => H+ [cytosol] + Phosphate [cytosol] + Phosphatidylglycerophosphate (ditetradecanoyl, n-C14:0) [periplasm] + ADP [cytosol] | several | - | BP2321 or BP0899 | -
LCTSt3ipp: lcts_c + h_p → h_c + lcts_p | Lactose [cytosol] + H+ [periplasm] => H+ [cytosol] + Lactose [periplasm] | several | - | BP0290 or BP0940 | -
PA141abcpp: atp_c + h2o_c + pa141_c → adp_c + h_c + pi_c + pa141_p | 1,2-ditetradec-7-enoyl-sn-glycerol 3-phosphate [cytosol] + ATP [cytosol] + H2O [cytosol] => H+ [cytosol] + 1,2-ditetradec-7-enoyl-sn-glycerol 3-phosphate [periplasm] + Phosphate [cytosol] + ADP [cytosol] | several | - | BP2321 or BP0899 | -
XYLabcpp: atp_c + h2o_c + xyl__D_p → adp_c + h_c + pi_c + xyl__D_c | D-Xylose [periplasm] + ATP [cytosol] + H2O [cytosol] => D-Xylose [cytosol] + H+ [cytosol] + Phosphate [cytosol] + ADP [cytosol] | several | - | - | -
2AGPG161tipp: 2agpg161_p → 2agpg161_c | 2-Acyl-sn-glycero-3-phosphoglycerol (n-C16:1) [periplasm] => 2-Acyl-sn-glycero-3-phosphoglycerol (n-C16:1) [cytosol] | several | - | BP3557 | -
PTRCabcpp: atp_c + h2o_c + ptrc_p → adp_c + h_c + pi_c + ptrc_c | ATP [cytosol] + H2O [cytosol] + Putrescine [periplasm] => H+ [cytosol] + Putrescine [cytosol] + Phosphate [cytosol] + ADP [cytosol] | several | 3.6.3.31 | BP2277 and BP0122 and BP2551 and BP1929 and BP2347 and BP1457 and BP1930 and BP2348 and BP2345 and BP2346 | -
CBL1abcpp: atp_c + h2o_c + cbl1_p → adp_c + cbl1_c + h_c + pi_c | ATP [cytosol] + Cob(I)alamin [periplasm] + H2O [cytosol] => H+ [cytosol] + Cob(I)alamin [cytosol] + Phosphate [cytosol] + ADP [cytosol] | several | 3.6.3.33 | BP3339 and BP3757 and BP2743 and BP0344 and BP0343 and BP2744 and BP1575 and BP0697 and BP1950 and BP1274 and BP3596 and BP1273 and BP3340 and BP1181 and BP3082 | -
PHEMEabcpp: atp_c + h2o_c + pheme_c → adp_c + h_c + pi_c + pheme_p | ATP [cytosol] + H2O [cytosol] + Protoheme [cytosol] => H+ [cytosol] + Phosphate [cytosol] + ADP [cytosol] + Protoheme [periplasm] | several | 3.6.3.41 | - | -
PE161abcpp: atp_c + h2o_c + pe161_c → adp_c + h_c + pi_c + pe161_p | ATP [cytosol] + H2O [cytosol] + Phosphatidylethanolamine (dihexadec-9enoyl, n-C16:1) [cytosol] => Phosphatidylethanolamine (dihexadec-9enoyl, n-C16:1) [periplasm] + H+ [cytosol] + Phosphate [cytosol] + ADP [cytosol] | several | - | BP2321 or BP0899 | -
GLCabcpp: atp_c + h2o_c + glc__D_p → adp_c + glc__D_c + h_c + pi_c | D-Glucose [periplasm] + ATP [cytosol] + H2O [cytosol] => D-Glucose [cytosol] + H+ [cytosol] + Phosphate [cytosol] + ADP [cytosol] | several | 3.6.3.17 | - | -
MALTTTRabcpp: atp_c + h2o_c + maltttr_p → adp_c + h_c + maltttr_c + pi_c | ATP [cytosol] + H2O [cytosol] + Maltotetraose [periplasm] => H+ [cytosol] + Maltotetraose [cytosol] + Phosphate [cytosol] + ADP [cytosol] | several | 3.6.3 | - | -
ISETACabcpp: atp_c + h2o_c + isetac_p → adp_c + h_c + isetac_c + pi_c | Isethionic acid [periplasm] + ATP [cytosol] + H2O [cytosol] => H+ [cytosol] + Phosphate [cytosol] + Isethionic acid [cytosol] + ADP [cytosol] | several | - | BP2969 and BP2868 and BP0304 and BP0768 and BP0305 and BP1855 and BP2867 and BP3339 and BP1951 and BP2743 and BP0343 and BP1479 and BP1534 and BP3832 and BP1575 and BP1950 and BP3577 and BP3676 and BP3675 and BP1650 and BP3674 and BP0463 and BP0100 and BP1274 and BP3431 and BP0462 and BP0781 and BP3430 and BP1273 and BP1094 and BP1707 and BP0915 and BP1649 and BP3828 and BP0914 and BP2615 and BP3705 and BP3703 and BP2614 and BP0697 and BP0595 and BP1362 and BP0594 and BP1181 and BP2070 | -
PROabcpp: atp_c + h2o_c + pro__L_p → adp_c + h_c + pi_c + pro__L_c | L-Proline [periplasm] + ATP [cytosol] + H2O [cytosol] => L-Proline [cytosol] + H+ [cytosol] + Phosphate [cytosol] + ADP [cytosol] | several | - | - | -
ACMUMptspp: pep_c + acmum_p → acmum6p_c + pyr_c | N-Acetylmuramate [periplasm] + Phosphoenolpyruvate [cytosol] => Pyruvate [cytosol] + N-acetylmuramate 6-phosphate [cytosol] | several | - | - | -
ALAt4pp: ala__L_p + na1_p → ala__L_c + na1_c | L-Alanine [periplasm] + Sodium [periplasm] => L-Alanine [cytosol] + Sodium [cytosol] | several | - | BP2306 | -
BTNt2ipp: btn_p + h_p → btn_c + h_c | Biotin [periplasm] + H+ [periplasm] => H+ [cytosol] + Biotin [cytosol] | several | - | - | -
MANGLYCptspp: pep_c + manglyc_p → man6pglyc_c + pyr_c | 2(alpha-D-Mannosyl)-D-glycerate [periplasm] + Phosphoenolpyruvate [cytosol] => 2(alpha-D-Mannosyl-6-phosphate)-D-glycerate [cytosol] + Pyruvate [cytosol] | several | - | - | -
GALabcpp: atp_c + h2o_c + gal_p → adp_c + gal_c + h_c + pi_c | D-Galactose [periplasm] + ATP [cytosol] + H2O [cytosol] => D-Galactose [cytosol] + H+ [cytosol] + Phosphate [cytosol] + ADP [cytosol] | several | 3.6.3.17 | - | -
THYMt3pp: thym_c + h_p → h_c + thym_p | Thymine [cytosol] + H+ [periplasm] => H+ [cytosol] + Thymine [periplasm] | several | - | - | -
MALt3pp: mal__L_c + h_p → h_c + mal__L_p | L-Malate [cytosol] + H+ [periplasm] => H+ [cytosol] + L-Malate [periplasm] | several | - | - | -
12DGR181tipp: 12dgr181_p → 12dgr181_c | 1,2-Diacyl-sn-glycerol (dioctadec-11-enoyl, n-C18:1) [periplasm] => 1,2-Diacyl-sn-glycerol (dioctadec-11-enoyl, n-C18:1) [cytosol] | several | - | - | -
SKMt2pp: h_p + skm_p → h_c + skm_c | Shikimate [periplasm] + H+ [periplasm] => H+ [cytosol] + Shikimate [cytosol] | several | - | BP3062 or BP2855 or BP2732 | -
CTBTt2rpp: ctbt_p + h_p ⇌ ctbt_c + h_c | Crotonobetaine [periplasm] + H+ [periplasm] <=> Crotonobetaine [cytosol] + H+ [cytosol] | several | - | BP3062 or BP2855 or BP2732 | -
2AGPG120tipp: 2agpg120_p → 2agpg120_c | 2-Acyl-sn-glycero-3-phosphoglycerol (n-C12:0) [periplasm] => 2-Acyl-sn-glycero-3-phosphoglycerol (n-C12:0) [cytosol] | several | - | BP3557 | -
CRNabcpp: atp_c + h2o_c + crn_p → adp_c + crn_c + h_c + pi_c | ATP [cytosol] + H2O [cytosol] + L-Carnitine [periplasm] => H+ [cytosol] + L-Carnitine [cytosol] + Phosphate [cytosol] + ADP [cytosol] | several | - | - | -
TREptspp: pep_c + tre_p → pyr_c + tre6p_c | Trehalose [periplasm] + Phosphoenolpyruvate [cytosol] => Pyruvate [cytosol] + Alpha,alpha'-Trehalose 6-phosphate [cytosol] | several | 2.7.1.69 | - | -
MELIBt3ipp: melib_c + h_p → h_c + melib_p | Melibiose [cytosol] + H+ [periplasm] => H+ [cytosol] + Melibiose [periplasm] | several | - | BP0290 or BP0940 | -
SULFACabcpp: atp_c + h2o_c + sulfac_p → adp_c + h_c + pi_c + sulfac_c | Sulfoacetate [periplasm] + ATP [cytosol] + H2O [cytosol] => H+ [cytosol] + Sulfoacetate [cytosol] + Phosphate [cytosol] + ADP [cytosol] | several | - | - | -
INDOLEt2pp: h_c + indole_c → h_p + indole_p | H+ [cytosol] + Indole [cytosol] => Indole [periplasm] + H+ [periplasm] | several | - | BP2075 and BP2076 and BP0827 and BP3815 and BP0985 and BP3814 and BP3813 | -
ALAALAabcpp: atp_c + h2o_c + alaala_p → adp_c + alaala_c + h_c + pi_c | ATP [cytosol] + H2O [cytosol] + D-Alanyl-D-alanine [periplasm] => H+ [cytosol] + D-Alanyl-D-alanine [cytosol] + Phosphate [cytosol] + ADP [cytosol] | several | - | BP0725 and BP3859 and BP3858 and BP3459 and BP3458 and BP3159 and BP1510 and BP0284 and BP3299 and BP3298 and BP1825 and BP3804 and BP1824 and BP3803 and BP3802 and BP1984 and BP3861 and BP2396 and BP2594 and BP3860 and BP2295 and BP2394 and BP2592 and BP2691 and BP2692 and BP2395 and BP2593 and BP2293 and BP2294 and BP3161 and BP3160 | -
GLYt4pp: gly_p + na1_p → gly_c + na1_c | Glycine [periplasm] + Sodium [periplasm] => Sodium [cytosol] + Glycine [cytosol] | several | - | BP2306 | -
GUAt2pp: gua_p + h_p → gua_c + h_c | Guanine [periplasm] + H+ [periplasm] => H+ [cytosol] + Guanine [cytosol] | several | - | BP2269 | -
PA161abcpp: atp_c + h2o_c + pa161_c → adp_c + h_c + pi_c + pa161_p | ATP [cytosol] + H2O [cytosol] + 1,2-dihexadec-9-enoyl-sn-glycerol 3-phosphate [cytosol] => H+ [cytosol] + 1,2-dihexadec-9-enoyl-sn-glycerol 3-phosphate [periplasm] + Phosphate [cytosol] + ADP [cytosol] | several | - | BP2321 or BP0899 | -
12DGR180tipp: 12dgr180_p → 12dgr180_c | 1,2-Diacyl-sn-glycerol (dioctadecanoyl, n-C18:0) [periplasm] => 1,2-Diacyl-sn-glycerol (dioctadecanoyl, n-C18:0) [cytosol] | several | - | - | -
ASPabcpp: atp_c + h2o_c + asp__L_p → adp_c + asp__L_c + h_c + pi_c | L-Aspartate [periplasm] + ATP [cytosol] + H2O [cytosol] => H+ [cytosol] + L-Aspartate [cytosol] + Phosphate [cytosol] + ADP [cytosol] | several | 3.6.3.21 | BP0305 and BP3339 and BP1951 and BP0343 and BP1479 and BP1510 and BP1950 and BP3577 and BP3576 and BP0100 and BP1274 and BP0462 and BP1273 and BP1649 and BP3828 and BP1362 and BP1363 and BP0765 and BP0768 and BP1855 and BP3757 and BP0767 and BP2743 and BP1533 and BP1534 and BP2744 and BP3832 and BP1575 and BP3676 and BP1650 and BP1574 and BP1098 and BP3431 and BP3430 and BP1094 and BP3195 and BP3194 and BP0619 and BP1707 and BP1509 and BP1108 and BP0057 and BP0697 and BP0054 and BP1068 and BP0056 and BP0055 and BP1184 and BP1182 and BP1183 and BP1181 and BP3082 | -
GLUabcpp: atp_c + h2o_c + glu__L_p → adp_c + glu__L_c + h_c + pi_c | ATP [cytosol] + H2O [cytosol] + L-Glutamate [periplasm] => H+ [cytosol] + L-Glutamate [cytosol] + Phosphate [cytosol] + ADP [cytosol] | several | 3.6.3.21 | BP0305 and BP3339 and BP1951 and BP0343 and BP1479 and BP1510 and BP1950 and BP3577 and BP3576 and BP0100 and BP1274 and BP0462 and BP1273 and BP1649 and BP3828 and BP1362 and BP1363 and BP0765 and BP0768 and BP1855 and BP3757 and BP0767 and BP2743 and BP1533 and BP1534 and BP2744 and BP3832 and BP1575 and BP3676 and BP1650 and BP1574 and BP1098 and BP3431 and BP3430 and BP1094 and BP3195 and BP3194 and BP0619 and BP1707 and BP1509 and BP1108 and BP0057 and BP0697 and BP0054 and BP1068 and BP0056 and BP0055 and BP1184 and BP1182 and BP1183 and BP1181 and BP3082 | -
CBIuabcpp: atp_c + h2o_c + cbi_p → adp_c + cbi_c + h_c + pi_c | Cobinamide [periplasm] + ATP [cytosol] + H2O [cytosol] => Cobinamide [cytosol] + H+ [cytosol] + Phosphate [cytosol] + ADP [cytosol] | several | 3.6.3.33 | BP3339 and BP3757 and BP2743 and BP0344 and BP0343 and BP2744 and BP1575 and BP0697 and BP1950 and BP1274 and BP3596 and BP1273 and BP3340 and BP1181 and BP3082 | -
CH4t2pp: ch4_c → ch4_p | Methane [cytosol] => Methane [periplasm] | several | - | - | -
Ftpp: f_c → f_p | Fluoride [cytosol] => Fluoride [periplasm] | several | - | BP1217 | -
CUt2pp: cu_c ← cu_p | Cu+ [periplasm] => Cu+ [cytosol] | several | - | BP1898 or BP2701 or BP0278 | -
FUMt1pp: fum_p ⇌ fum_c | Fumarate [periplasm] <=> Fumarate [cytosol] | several | - | BP2143 or BP2610 | -
PA120abcpp: atp_c + h2o_c + pa120_c → adp_c + h_c + pi_c + pa120_p | ATP [cytosol] + H2O [cytosol] + 1,2-didodecanoyl-sn-glycerol 3-phosphate [cytosol] => 1,2-didodecanoyl-sn-glycerol 3-phosphate [periplasm] + H+ [cytosol] + Phosphate [cytosol] + ADP [cytosol] | several | - | BP2321 or BP0899 | -
FRUptspp: pep_c + fru_p → f1p_c + pyr_c | D-Fructose [periplasm] + Phosphoenolpyruvate [cytosol] => Pyruvate [cytosol] + D-Fructose 1-phosphate [cytosol] | several | - | - | -
PPALtpp: ppal_c ⇌ ppal_p | Propanal [cytosol] <=> Propanal [periplasm] | several | - | - | -
ALLabcpp: atp_c + h2o_c + all__D_p → adp_c + all__D_c + h_c + pi_c | ATP [cytosol] + D-Allose [periplasm] + H2O [cytosol] => H+ [cytosol] + D-Allose [cytosol] + Phosphate [cytosol] + ADP [cytosol] | several | - | - | -
G3PIabcpp: atp_c + h2o_c + g3pi_p → adp_c + g3pi_c + h_c + pi_c | ATP [cytosol] + Sn-Glycero-3-phospho-1-inositol [periplasm] + H2O [cytosol] => H+ [cytosol] + Sn-Glycero-3-phospho-1-inositol [cytosol] + Phosphate [cytosol] + ADP [cytosol] | several | - | BP1819 and BP0969 and BP0119 and BP2831 and BP1457 and BP1930 and BP2832 and BP2642 and BP2830 and BP2640 and BP2277 and BP0120 and BP0122 and BP0121 and BP2551 and BP1283 and BP1284 and BP1281 and BP1282 | -
PA140abcpp: atp_c + h2o_c + pa140_c → adp_c + h_c + pi_c + pa140_p | 1,2-ditetradecanoyl-sn-glycerol 3-phosphate [cytosol] + ATP [cytosol] + H2O [cytosol] => H+ [cytosol] + 1,2-ditetradecanoyl-sn-glycerol 3-phosphate [periplasm] + Phosphate [cytosol] + ADP [cytosol] | several | - | BP2321 or BP0899 | -
PE181abcpp: atp_c + h2o_c + pe181_c → adp_c + h_c + pi_c + pe181_p | Phosphatidylethanolamine (dioctadec-11-enoyl, n-C18:1) [cytosol] + ATP [cytosol] + H2O [cytosol] => Phosphatidylethanolamine (dioctadec-11-enoyl, n-C18:1) [periplasm] + H+ [cytosol] + Phosphate [cytosol] + ADP [cytosol] | several | - | BP2321 or BP0899 | -
DHAtpp: dha_p ⇌ dha_c | Dihydroxyacetone [periplasm] <=> Dihydroxyacetone [cytosol] | several | - | - | -
DXYLONtpp: dxylnt_p ⇌ dxylnt_c | D-Xylonate [periplasm] <=> D-Xylonate [cytosol] | several | - | - | -
2AGPG181tipp: 2agpg181_p → 2agpg181_c | 2-Acyl-sn-glycero-3-phosphoglycerol (n-C18:1) [periplasm] => 2-Acyl-sn-glycero-3-phosphoglycerol (n-C18:1) [cytosol] | several | - | BP3557 | -
CTBTabcpp: atp_c + h2o_c + ctbt_p → adp_c + ctbt_c + h_c + pi_c | ATP [cytosol] + H2O [cytosol] + Crotonobetaine [periplasm] => Crotonobetaine [cytosol] + H+ [cytosol] + Phosphate [cytosol] + ADP [cytosol] | several | - | - | -
23DAPPAt2pp: 23dappa_p + h_p → 23dappa_c + h_c | 2,3-diaminopropionate [periplasm] + H+ [periplasm] => H+ [cytosol] + 2,3-diaminopropionate [cytosol] | several | - | - | -
PA160abcpp: atp_c + h2o_c + pa160_c → adp_c + h_c + pi_c + pa160_p | ATP [cytosol] + H2O [cytosol] + 1,2-dihexadecanoyl-sn-glycerol 3-phosphate [cytosol] => H+ [cytosol] + 1,2-dihexadecanoyl-sn-glycerol 3-phosphate [periplasm] + Phosphate [cytosol] + ADP [cytosol] | several | - | BP2321 or BP0899 | -
GAMptspp: pep_c + gam_p → gam6p_c + pyr_c | D-Glucosamine [periplasm] + Phosphoenolpyruvate [cytosol] => Pyruvate [cytosol] + D-Glucosamine 6-phosphate [cytosol] | several | - | - | -
ASCBptspp: pep_c + ascb__L_p → ascb6p_c + pyr_c | L-Ascorbate [periplasm] + Phosphoenolpyruvate [cytosol] => Pyruvate [cytosol] + L-ascorbate-6-phosphate [cytosol] | several | - | - | -
PYDXtpp: pydx_p → pydx_c | Pyridoxal [periplasm] => Pyridoxal [cytosol] | several | - | - | -
GALTptspp: pep_c + galt_p → galt1p_c + pyr_c | Galactitol [periplasm] + Phosphoenolpyruvate [cytosol] => Galactitol 1-phosphate [cytosol] + Pyruvate [cytosol] | several | - | - | -
PYDAMtpp: pydam_p → pydam_c | Pyridoxamine [periplasm] => Pyridoxamine [cytosol] | several | - | - | -
TDSR2: dsbdrd_c + dsbgox_p → dsbdox_c + dsbgrd_p | Fused thiol:disulfide interchange protein (reduced) [cytosol] + Periplasmic disulfide isomerase/thiol-disulphide oxidase (oxidized) [periplasm] => Periplasmic disulfide isomerase/thiol-disulphide oxidase (reduced) [periplasm] + Fused thiol:disulfide interchange protein (oxidized) [cytosol] | several | - | - | -
TDSR1: dsbdrd_c + dsbcox_p → dsbdox_c + dsbcrd_p | Fused thiol:disulfide interchange protein (reduced) [cytosol] + Protein disulfide isomerase II (oxidized) [periplasm] => Protein disulfide isomerase II (reduced) [periplasm] + Fused thiol:disulfide interchange protein (oxidized) [cytosol] | several | - | BP3270 and BP3646 | -
GLNabcpp: atp_c + h2o_c + gln__L_p → adp_c + gln__L_c + h_c + pi_c | L-Glutamine [periplasm] + ATP [cytosol] + H2O [cytosol] => H+ [cytosol] + L-Glutamine [cytosol] + Phosphate [cytosol] + ADP [cytosol] | several | 3.6.3.21 | BP2969 and BP0304 and BP0305 and BP3339 and BP1951 and BP0343 and BP1479 and BP3854 and BP1510 and BP1950 and BP3577 and BP3576 and BP0100 and BP1274 and BP0462 and BP1273 and BP1649 and BP3828 and BP2615 and BP1364 and BP1362 and BP1363 and BP0768 and BP1855 and BP3757 and BP0767 and BP2743 and BP1852 and BP1533 and BP1534 and BP2744 and BP3832 and BP1575 and BP3676 and BP1532 and BP1650 and BP1573 and BP1574 and BP1098 and BP3431 and BP3430 and BP1094 and BP3195 and BP0619 and BP1707 and BP1509 and BP1108 and BP0697 and BP0054 and BP3565 and BP1068 and BP0056 and BP0055 and BP1184 and BP1181 and BP3082 | -
METSOX1abcpp: atp_c + h2o_c + metsox_S__L_p → adp_c + h_c + metsox_S__L_c + pi_c | ATP [cytosol] + H2O [cytosol] + L-Methionine Sulfoxide [periplasm] => H+ [cytosol] + L-Methionine Sulfoxide [cytosol] + Phosphate [cytosol] + ADP [cytosol] | several | - | - | -
G3PEabcpp: atp_c + h2o_c + g3pe_p → adp_c + g3pe_c + h_c + pi_c | Sn-Glycero-3-phosphoethanolamine [periplasm] + ATP [cytosol] + H2O [cytosol] => H+ [cytosol] + Sn-Glycero-3-phosphoethanolamine [cytosol] + Phosphate [cytosol] + ADP [cytosol] | several | - | BP1819 and BP0969 and BP0119 and BP2831 and BP1457 and BP1930 and BP2832 and BP2642 and BP2830 and BP2277 and BP2640 and BP0120 and BP0122 and BP2551 and BP0121 and BP1283 and BP1284 and BP1281 and BP1282 | -
MALTTRabcpp: atp_c + h2o_c + malttr_p → adp_c + h_c + malttr_c + pi_c | Maltotriose [periplasm] + ATP [cytosol] + H2O [cytosol] => H+ [cytosol] + Phosphate [cytosol] + ADP [cytosol] + Maltotriose [cytosol] | several | 3.6.3 | - | -
2AGPG180tipp: 2agpg180_p → 2agpg180_c | 2-Acyl-sn-glycero-3-phosphoglycerol (n-C18:0) [periplasm] => 2-Acyl-sn-glycero-3-phosphoglycerol (n-C18:0) [cytosol] | several | - | BP3557 | -
G3PSabcpp: atp_c + h2o_c + g3ps_p → adp_c + g3ps_c + h_c + pi_c | Glycerophosphoserine [periplasm] + ATP [cytosol] + H2O [cytosol] => H+ [cytosol] + Glycerophosphoserine [cytosol] + Phosphate [cytosol] + ADP [cytosol] | several | - | BP1819 and BP0969 and BP0119 and BP2831 and BP1457 and BP1930 and BP2832 and BP2642 and BP2830 and BP2277 and BP2640 and BP0120 and BP0122 and BP2551 and BP0121 and BP1283 and BP1284 and BP1281 and BP1282 | -
MALTabcpp: atp_c + h2o_c + malt_p → adp_c + h_c + malt_c + pi_c | ATP [cytosol] + H2O [cytosol] + Maltose [periplasm] => H+ [cytosol] + Maltose [cytosol] + Phosphate [cytosol] + ADP [cytosol] | several | 3.6.3.19 | - | -
CPGNabcpp: atp_c + h2o_c + cpgn_p → adp_c + cpgn_c + h_c + pi_c | Coprogen [periplasm] + ATP [cytosol] + H2O [cytosol] => H+ [cytosol] + Phosphate [cytosol] + ADP [cytosol] + Coprogen [cytosol] | several | - | - | -
ACACt2pp: acac_p + h_p ⇌ acac_c + h_c | Acetoacetate [periplasm] + H+ [periplasm] <=> H+ [cytosol] + Acetoacetate [cytosol] | several | - | BP0430 or BP0218 or BP0404 | -
CHOLATEtpp: h_p + cholate_c → h_c + cholate_p | Cholate c [cytosol] + H+ [periplasm] => H+ [cytosol] + Cholate c [periplasm] | several | - | BP2462 | -
RIBabcpp: atp_c + h2o_c + rib__D_p → adp_c + h_c + pi_c + rib__D_c | ATP [cytosol] + H2O [cytosol] + D-Ribose [periplasm] => H+ [cytosol] + Phosphate [cytosol] + ADP [cytosol] + D-Ribose [cytosol] | several | 3.6.3.17 | - | -
HISabcpp: atp_c + h2o_c + his__L_p → adp_c + h_c + his__L_c + pi_c | L-Histidine [periplasm] + ATP [cytosol] + H2O [cytosol] => H+ [cytosol] + L-Histidine [cytosol] + Phosphate [cytosol] + ADP [cytosol] | several | 3.6.3.21 | BP0304 and BP0305 and BP3339 and BP1951 and BP0343 and BP1479 and BP1510 and BP1950 and BP3577 and BP3576 and BP0100 and BP1274 and BP1273 and BP1649 and BP3828 and BP1364 and BP1362 and BP0594 and BP1363 and BP0768 and BP1855 and BP3757 and BP0767 and BP1852 and BP2743 and BP1533 and BP1534 and BP2744 and BP3832 and BP1575 and BP1532 and BP1573 and BP1650 and BP1574 and BP1098 and BP3431 and BP3430 and BP1094 and BP3195 and BP0619 and BP1707 and BP0697 and BP1068 and BP0056 and BP0055 and BP1184 and BP1182 and BP1183 and BP1181 and BP2070 | -
ARGt3pp: arg__L_c + h_p → h_c + arg__L_p | L-Arginine [cytosol] + H+ [periplasm] => H+ [cytosol] + L-Arginine [periplasm] | several | - | BP0564 | -
ARGabcpp: atp_c + h2o_c + arg__L_p → adp_c + arg__L_c + h_c + pi_c | ATP [cytosol] + L-Arginine [periplasm] + H2O [cytosol] => L-Arginine [cytosol] + H+ [cytosol] + Phosphate [cytosol] + ADP [cytosol] | several | 3.6.3.21 | BP0304 and BP0305 and BP3339 and BP1951 and BP0343 and BP1479 and BP1510 and BP1950 and BP3577 and BP3576 and BP0100 and BP1274 and BP1273 and BP1649 and BP3828 and BP1364 and BP1362 and BP0594 and BP1363 and BP0768 and BP1855 and BP3757 and BP0767 and BP1852 and BP2743 and BP1533 and BP1534 and BP2744 and BP3832 and BP1575 and BP1532 and BP1573 and BP1650 and BP1574 and BP1098 and BP3431 and BP3430 and BP1094 and BP3195 and BP0619 and BP1707 and BP0057 and BP0697 and BP1068 and BP0056 and BP0055 and BP1184 and BP1182 and BP1183 and BP1181 and BP2070 | -
LYSabcpp: atp_c + h2o_c + lys__L_p → adp_c + h_c + lys__L_c + pi_c | ATP [cytosol] + L-Lysine [periplasm] + H2O [cytosol] => H+ [cytosol] + Phosphate [cytosol] + ADP [cytosol] + L-Lysine [cytosol] | several | 3.6.3.21 | BP0304 and BP0305 and BP3339 and BP1951 and BP0343 and BP1479 and BP1510 and BP1950 and BP3577 and BP3576 and BP0100 and BP1274 and BP1273 and BP1649 and BP3828 and BP1364 and BP1362 and BP1363 and BP0594 and BP0768 and BP0767 and BP1855 and BP3757 and BP1852 and BP1533 and BP2743 and BP1534 and BP2744 and BP3832 and BP1575 and BP1532 and BP1573 and BP1650 and BP1574 and BP1098 and BP3431 and BP3430 and BP1094 and BP3195 and BP0619 and BP1707 and BP0057 and BP0697 and BP1068 and BP0056 and BP0055 and BP1184 and BP1182 and BP1183 and BP1181 and BP2070 | -
LYSt3pp: lys__L_c + h_p → h_c + lys__L_p | L-Lysine [cytosol] + H+ [periplasm] => H+ [cytosol] + L-Lysine [periplasm] | several | - | BP0564 | -
CYStpp: cys__L_c → cys__L_p | L-Cysteine [cytosol] => L-Cysteine [periplasm] | several | - | BP0394 or BP2026 | -
CYSabcpp: atp_c + h2o_c + cys__L_p → adp_c + cys__L_c + h_c + pi_c | L-Cysteine [periplasm] + ATP [cytosol] + H2O [cytosol] => L-Cysteine [cytosol] + H+ [cytosol] + Phosphate [cytosol] + ADP [cytosol] | several | 3.6.3.21 | BP2969 and BP0304 and BP0305 and BP3339 and BP1951 and BP0343 and BP1479 and BP1510 and BP1950 and BP3577 and BP3576 and BP0100 and BP1274 and BP1273 and BP1649 and BP3828 and BP1364 and BP1362 and BP1363 and BP0594 and BP0765 and BP0768 and BP0767 and BP1855 and BP3757 and BP1533 and BP1852 and BP2743 and BP1534 and BP2744 and BP3832 and BP1575 and BP1532 and BP3676 and BP1573 and BP1650 and BP1574 and BP1098 and BP3431 and BP3430 and BP1094 and BP3195 and BP3194 and BP0619 and BP1509 and BP1707 and BP1108 and BP0057 and BP0697 and BP0054 and BP3565 and BP1068 and BP0056 and BP0055 and BP1184 and BP1183 and BP1181 and BP3082 and BP2070 | -
CYSabc2pp: atp_c + cys__L_c + h2o_c → adp_c + h_c + pi_c + cys__L_p | L-Cysteine [cytosol] + ATP [cytosol] + H2O [cytosol] => H+ [cytosol] + L-Cysteine [periplasm] + Phosphate [cytosol] + ADP [cytosol] | several | 3.6.3.21 | BP0263 and BP2321 and BP0262 | -
GLYBabcpp: atp_c + h2o_c + glyb_p → adp_c + glyb_c + h_c + pi_c | ATP [cytosol] + H2O [cytosol] + Glycine betaine [periplasm] => H+ [cytosol] + Phosphate [cytosol] + Glycine betaine [cytosol] + ADP [cytosol] | several | - | - | -
GLYBt3pp: glyb_c + h_p → h_c + glyb_p | Glycine betaine [cytosol] + H+ [periplasm] => H+ [cytosol] + Glycine betaine [periplasm] | several | - | BP2476 | -
GLYBt2pp: glyb_p + h_p → glyb_c + h_c | Glycine betaine [periplasm] + H+ [periplasm] => H+ [cytosol] + Glycine betaine [cytosol] | several | - | BP3062 or BP2855 or BP2732 | -
SPMDabcpp: atp_c + h2o_c + spmd_p → adp_c + h_c + pi_c + spmd_c | Spermidine [periplasm] + ATP [cytosol] + H2O [cytosol] => H+ [cytosol] + Phosphate [cytosol] + ADP [cytosol] + Spermidine [cytosol] | several | 3.6.3.31 | BP2277 and BP1928 and BP0122 and BP2551 and BP2347 and BP2348 and BP1457 and BP1930 and BP2345 | -
SPMDt3pp: spmd_c + h_p → h_c + spmd_p | H+ [periplasm] + Spermidine [cytosol] => Spermidine [periplasm] + H+ [cytosol] | several | - | BP2476 | -
GTHRDabcpp: atp_c + h2o_c + gthrd_p → adp_c + gthrd_c + h_c + pi_c | ATP [cytosol] + H2O [cytosol] + Reduced glutathione [periplasm] => H+ [cytosol] + Reduced glutathione [cytosol] + Phosphate [cytosol] + ADP [cytosol] | several | - | BP0725 and BP3718 and BP0724 and BP0723 and BP3459 and BP3458 and BP3237 and BP3159 and BP3299 and BP3298 and BP1825 and BP1826 and BP1823 and BP3804 and BP1824 and BP3803 and BP1986 and BP3802 and BP1984 and BP3862 and BP3861 and BP2396 and BP2594 and BP3860 and BP2397 and BP2691 and BP2394 and BP2592 and BP2296 and BP2692 and BP2395 and BP2593 and BP3460 and BP2293 and BP2591 and BP2294 and BP3161 and BP3160 | -
GTHRDabc2pp: atp_c + gthrd_c + h2o_c → adp_c + h_c + pi_c + gthrd_p | ATP [cytosol] + Reduced glutathione [cytosol] + H2O [cytosol] => H+ [cytosol] + Phosphate [cytosol] + Reduced glutathione [periplasm] + ADP [cytosol] | several | - | BP0263 and BP2321 and BP0262 | -
THRt2pp: thr__L_c + h_p → h_c + thr__L_p | L-Threonine [cytosol] + H+ [periplasm] => H+ [cytosol] + L-Threonine [periplasm] | several | - | BP2597 | -
THRabcpp: atp_c + h2o_c + thr__L_p → adp_c + h_c + pi_c + thr__L_c | ATP [cytosol] + H2O [cytosol] + L-Threonine [periplasm] => H+ [cytosol] + L-Threonine [cytosol] + Phosphate [cytosol] + ADP [cytosol] | several | - | BP2969 and BP0304 and BP0305 and BP3339 and BP1951 and BP0343 and BP1479 and BP3854 and BP0302 and BP0621 and BP1510 and BP1950 and BP3577 and BP3576 and BP1276 and BP1277 and BP0100 and BP1274 and BP3574 and BP2089 and BP1275 and BP1273 and BP1649 and BP3828 and BP3429 and BP1362 and BP1285 and BP0594 and BP2090 and BP2747 and BP0768 and BP1855 and BP3757 and BP2867 and BP2746 and BP2743 and BP1534 and BP2744 and BP3832 and BP1575 and BP3676 and BP1650 and BP1098 and BP3431 and BP3430 and BP1094 and BP3196 and BP3195 and BP1095 and BP3194 and BP3193 and BP0619 and BP1948 and BP1707 and BP1108 and BP0697 and BP3720 and BP0054 and BP1068 and BP1181 and BP3082 and BP2070 | -
URAtpp: ura_c → ura_p | Uracil [cytosol] => Uracil [periplasm] | several | - | - | -
URAt2pp: h_p + ura_p → h_c + ura_c | Uracil [periplasm] + H+ [periplasm] => H+ [cytosol] + Uracil [cytosol] | several | - | BP2269 | -
CHLt2pp: chol_p + h_p → chol_c + h_c | Choline [periplasm] + H+ [periplasm] => H+ [cytosol] + Choline [cytosol] | several | - | BP0804 or BP0831 | -
CHLt3pp: chol_c + h_p → h_c + chol_p | H+ [periplasm] + Choline [cytosol] => Choline [periplasm] + H+ [cytosol] | several | - | BP2476 | -
CHLabcpp: atp_c + h2o_c + chol_p → adp_c + chol_c + h_c + pi_c | Choline [periplasm] + ATP [cytosol] + H2O [cytosol] => H+ [cytosol] + Phosphate [cytosol] + ADP [cytosol] + Choline [cytosol] | several | - | - | -
METabcpp: atp_c + h2o_c + met__L_p → adp_c + h_c + met__L_c + pi_c | ATP [cytosol] + H2O [cytosol] + L-Methionine [periplasm] => H+ [cytosol] + Phosphate [cytosol] + L-Methionine [cytosol] + ADP [cytosol] | several | - | BP0385 and BP2817 and BP2818 and BP1292 and BP2816 and BP3858 and BP1457 and BP3434 | -
METt3pp: met__L_c + h_p → h_c + met__L_p | L-Methionine [cytosol] + H+ [periplasm] => H+ [cytosol] + L-Methionine [periplasm] | several | - | BP0171 | -
LEUt3pp: leu__L_c + h_p → h_c + leu__L_p | L-Leucine [cytosol] + H+ [periplasm] => H+ [cytosol] + L-Leucine [periplasm] | several | - | BP0171 | -
LEUabcpp: atp_c + h2o_c + leu__L_p → adp_c + h_c + leu__L_c + pi_c | ATP [cytosol] + H2O [cytosol] + L-Leucine [periplasm] => H+ [cytosol] + L-Leucine [cytosol] + Phosphate [cytosol] + ADP [cytosol] | several | - | BP2969 and BP0304 and BP0305 and BP3339 and BP1951 and BP0343 and BP1479 and BP3854 and BP0302 and BP0621 and BP1510 and BP1950 and BP3577 and BP3576 and BP1276 and BP1277 and BP0100 and BP1274 and BP3574 and BP2089 and BP1275 and BP1273 and BP1649 and BP3828 and BP3429 and BP1362 and BP1285 and BP0594 and BP2090 and BP2747 and BP0768 and BP1855 and BP3757 and BP2867 and BP2746 and BP2743 and BP1534 and BP2744 and BP3832 and BP1575 and BP3676 and BP1650 and BP1098 and BP3431 and BP3430 and BP1094 and BP3196 and BP3195 and BP1095 and BP3194 and BP3193 and BP0619 and BP1948 and BP1707 and BP1108 and BP0697 and BP3720 and BP0054 and BP1068 and BP1181 and BP3082 and BP2070 | -
SUCCt1pp: succ_p ⇌ succ_c | Succinate [periplasm] <=> Succinate [cytosol] | several | - | BP2143 or BP2610 | -
CITt7pp: succ_c + cit_p → cit_c + succ_p | Citrate [periplasm] + Succinate [cytosol] => Citrate [cytosol] + Succinate [periplasm] | several | - | BP0380 | -
CITt3pp: cit_c + h_p → h_c + cit_p | Citrate [cytosol] + H+ [periplasm] => H+ [cytosol] + Citrate [periplasm] | several | - | - | -
TARTRt7pp: succ_c + tartr__L_p ⇌ tartr__L_c + succ_p | L-tartrate [periplasm] + Succinate [cytosol] <=> Succinate [periplasm] + L-tartrate [cytosol] | several | - | BP0380 | -
ARBt3ipp: arab__L_c + h_p → h_c + arab__L_p | L-Arabinose [cytosol] + H+ [periplasm] => H+ [cytosol] + L-Arabinose [periplasm] | several | - | BP0290 or BP0940 | -
ARBabcpp: atp_c + h2o_c + arab__L_p → adp_c + arab__L_c + h_c + pi_c | L-Arabinose [periplasm] + ATP [cytosol] + H2O [cytosol] => L-Arabinose [cytosol] + H+ [cytosol] + Phosphate [cytosol] + ADP [cytosol] | several | 3.6.3.17 | - | -